AGORA2 Bacillus thuringiensis serovar monterrey BGSC 4AJ1: Starch and sucrose metabolism
Organism: Bacillus thuringiensis serovar monterrey BGSC 4AJ1
23 reactions and 9 genes.

1. Alpha-Amylase, Extracellular (Strch1 -> Strch2) (AMY1e)
   8 H2O + starch, structure 1 (1,6-{7[1,4-Glc], 4[1,4-Glc]}) -> 8 D-glucose + starch, structure 2 (1,6-{2[1,4-Glc], [1,4-Glc]})  (extracellular space)
   MetaNetX MNXR95832

2. Oligo-1, 6-Glucosidase (Strch2 ->Strch3), Extracellular (O16G2e)
   H2O + starch, structure 2 (1,6-{2[1,4-Glc], [1,4-Glc]}) -> D-glucose + Maltose  (extracellular space)
   MetaNetX MNXR102084

3. Alpha-Amylase, Extracellular (Glygn2 -> Glygn4) (AMY2e)
   glycogen, structure 2 (glycogenin-1,6-{7[1,4-Glc], 4[1,4-Glc]}) + 8 H2O -> 8 D-glucose + glycogen, structure 4 (glycogenin-1,6-{2[1,4-Glc], [1,4-Glc]})  (extracellular space)
   MetaNetX MNXR95833

4. Oligo-1, 6-Glucosidase (Glygn4 -> Glygn5), Extracellular (O16G1e)
   glycogen, structure 4 (glycogenin-1,6-{2[1,4-Glc], [1,4-Glc]}) + H2O -> D-glucose + glycogen, structure 5 (glycogenin-2[1,4-Glc])  (extracellular space)
   MetaNetX MNXR102083

5. Glucoamylase, Extracellular (Glygn5 -> Malt) (GAMYe)
   glycogen, structure 5 (glycogenin-2[1,4-Glc]) + H2O -> Tyr-194 of apo-glycogenin protein (primer for glycogen synthesis) + Maltose  (extracellular space)
   MetaNetX MNXR100033

6. 1,4-beta-D-Glucan glucohydrolase (BGLA), EC 3.2.1.21
   cellobiose + H2O -> 2 D-glucose  (cytosol)
   Genes: BTHUR0007_RS14325
   MetaNetX MNXR6106

7. beta-glucosidase (methyl-alpha-D-glucoside) (MADGBG), EC 3.2.1.21
   H2O + alpha-Methyl-D-glucoside <-> D-glucose + methanol  (cytosol)
   Genes: BTHUR0007_RS14325
   MetaNetX MNXR94312

8. beta-glucosidase (MBDGBG), EC 3.2.1.21
   H2O + beta-Methylglucoside <-> D-glucose + methanol  (cytosol)
   Genes: BTHUR0007_RS14325
   MetaNetX MNXR94313

9. Maltose phosphorylase (MLTP4), EC 2.4.1.8
   Maltose + phosphate <-> beta D-Glucose 1-phosphate + D-glucose  (cytosol)
   Genes: (BTHUR0007_RS29185 or BTHUR0007_RS29180) and (BTHUR0007_RS29185 or BTHUR0007_RS29180)
   MetaNetX MNXR93724

10. alpha,alpha-Trehalose:orthophosphate beta-D-glucosyltransferase (TREGLUDR2), EC 2.4.1.64
   phosphate + Trehalose <-> beta D-Glucose 1-phosphate + D-glucose  (cytosol)
   Genes: (BTHUR0007_RS29185 or BTHUR0007_RS29180) and (BTHUR0007_RS29185 or BTHUR0007_RS29180)
   MetaNetX MNXR93767

11. Maltodextrin glucosidase (dextrin) (DEXTRINASE), EC 3.2.1.20
   Dextrin + 5 H2O -> 6 D-glucose  (cytosol)
   Genes: BTHUR0007_RS19685
   MetaNetX MNXR94314

12. glycogen synthase (ADPGlc) (GLCS1), EC 2.4.1.21
   ADP alpha-D-glucoside(2-) -> ADP + Glycogen + H+  (cytosol)
   Genes: BTHUR0007_RS23995
   MetaNetX MNXR80378

13. glycogen phosphorylase (GLCP)
   Glycogen + phosphate -> D-Glucose 1-phosphate  (cytosol)
   Genes: BTHUR0007_RS24000
   MetaNetX MNXR93939

14. Isomaltose 6-alpha-D-glucanohydrolase (ISOMALT), EC 3.2.1.10
   H2O + Isomaltose, Brachiose -> 2 D-glucose  (cytosol)
   Genes: BTHUR0007_RS19685
   MetaNetX MNXR93734

15. maltose-6-phosphate hydrolase (MALT6PH), EC 3.2.1.122
   H2O + Maltose 6-phosphate -> D-Glucose 6-phosphate + D-glucose  (cytosol)
   MetaNetX MNXR93691

16. Maltodextrin glucosidase (maltoheptaose) (MLTG5), EC 3.2.1.1
   H2O + maltoheptaose -> D-glucose + Maltohexaose  (cytosol)
   Genes: BTHUR0007_RS19685
   MetaNetX MNXR94230

17. Maltodextrin glucosidase (maltohexaose) (MLTG4), EC 3.2.1.1
   H2O + Maltohexaose -> D-glucose + maltopentaose  (cytosol)
   Genes: BTHUR0007_RS19685
   MetaNetX MNXR94229

18. Maltodextrin glucosidase (maltopentaose) (MLTG3), EC 3.2.1.1
   H2O + maltopentaose -> D-glucose + Maltotetraose  (cytosol)
   Genes: BTHUR0007_RS19685
   MetaNetX MNXR93798

19. Maltodextrin glucosidase (maltotetraose) (MLTG2), EC 3.2.1.1
   H2O + Maltotetraose -> D-glucose + maltotriose  (cytosol)
   Genes: BTHUR0007_RS19685
   MetaNetX MNXR94228

20. Maltodextrin Glucosidase (Maltotriose) (MLTG1), EC 3.2.1.20
   H2O + maltotriose -> D-glucose + Maltose  (cytosol)
   Genes: BTHUR0007_RS19685
   MetaNetX MNXR101619

21. Alpha-Glucosidase (MALT), EC 3.2.1.20
   H2O + Maltose -> 2 D-glucose  (cytosol)
   Genes: BTHUR0007_RS19685 or BTHUR0007_RS01595
   KEGG R00028; MetaNetX MNXR101350

22. maltose O-acetyltransferase (MALTATr), EC 2.3.1.79
   Acetyl-CoA + Maltose <-> Acetyl-maltose + CoA  (cytosol)
   Genes: BTHUR0007_RS15845
   MetaNetX MNXR3392

23. trehalose-6-phosphate hydrolase (TRE6PH), EC 3.2.1.93
   H2O + alpha,alpha-Trehalose 6-phosphate -> D-Glucose 6-phosphate + D-glucose  (cytosol)
   Genes: BTHUR0007_RS03040
   MetaNetX MNXR93690

Genes: BTHUR0007_RS14325, BTHUR0007_RS19685, BTHUR0007_RS24000, BTHUR0007_RS23995, BTHUR0007_RS01595, BTHUR0007_RS15845, BTHUR0007_RS29185, BTHUR0007_RS29180, BTHUR0007_RS03040